One subsystem of reduced_model_S19 (LewisLabUCSD/iCHO3K), a genome-scale metabolic model of an organism or community that the file does not name: 7 reactions and 8 genes.

1. glycogen synthase (ggn -> glygn1)
   3 udpglucose + primed glycogenin (glycogenin-8[1,4-glc]) => 3 proton + 3 udp c9h11n2o12p2 + glycogen, structure 1 (glycogenin-11[1,4-glc])  (cytosol)
   Genes: (Gyg1 and Gys2) or (Gyg1 and Gys1)

2. 1,4-alpha-glucan branching enzyme (glygn1 -> glygn2)
   glycogen, structure 1 (glycogenin-11[1,4-glc]) => glycogen, structure 2 (glycogenin-1,6-{7[1,4-glc], 4[1,4-glc]})  (cytosol)
   Genes: Gbe1

3. Maltodextrin glucosidase (maltotriose), lysosome, EC 3.2.1.20
   h2o + maltotriose c18h32o16 => d-glucose + maltose c12h22o11  (lysosome)
   Genes: Gaa

4. alpha-glucosidase, lysosomal, EC 3.2.1.20
   h2o + maltose c12h22o11 => 2 d-glucose  (lysosome)
   Genes: Gaa

5. Alpha-Amylase, EC 3.2.1.20, 3.2.1.74
   h2o + maltopentaose => d-glucose + maltotetraose  (extracellular space)
   Genes: LOC100766318 or LOC100767001

6. Alpha-Amylase
   h2o + maltotetraose => maltotriose c18h32o16 + d-glucose  (extracellular space)
   Genes: LOC100766318 or LOC100767001

7. UDPglucose 6-dehydrogenase, EC 1.1.1.22
   h2o + 2 nicotinamide adenine dinucleotide + udpglucose => 3 proton + 2 nicotinamide adenine dinucleotide - reduced + udp-d-glucuronate  (cytosol)
   Genes: LOC100767827

Subsystem: STARCH AND SUCROSE METABOLISM